glycerol degradation to butanol in Streptococcus constellatus subsp. constellatus
Subsystem of Generated by homology with MetaCyc database (JunGeng/Microbiota-D3), a genome-scale metabolic model of Streptococcus constellatus subsp. constellatus. It holds 5 reactions and 5 genes.

reaction | equation | compartment | EC | gene rule | PMID
glyceraldehyde-3-phosphate dehydrogenase;NAD-dependent glyceraldehyde-3-phosphate dehydrogenase;NAD+-dependent glyceraldehyde-3-phosphate dehydrogenase;glyceraldehyde 3-phosphate dehydrogenase | D-glyceraldehyde 3-phosphate + NAD+ + phosphate ⇌ 3-phospho-D-glyceroyl-phosphate + NADH + H+ | system | 1.2.1.12 | gap | -
phosphoglycerate kinase;3-phosphoglycerate kinase | ATP + 3-phospho-D-glycerate ⇌ ADP + 3-phospho-D-glyceroyl-phosphate | system | 2.7.2.3 | I6J13_RS05975 | -
enolase;phosphoglycerate enolase;phosphopyruvate hydratase | 2-phospho-D-glycerate ⇌ phosphoenolpyruvate + H2O | system | 4.2.1.11 | eno | -
pyruvate kinase | ADP + phosphoenolpyruvate + H+ → ATP + pyruvate | system | 2.7.1.40 | pyk | -
triose phosphate isomerase;D-glyceraldehyde-3-phosphate aldose-ketose-isomerase;triosephosphate isomerase;triose-phosphate isomerase | D-glyceraldehyde 3-phosphate ⇌ glycerone phosphate | system | 5.3.1.1 | tpiA | -

Genes: gap, eno, tpiA, I6J13_RS05975, pyk